One subsystem of AGORA2 Bacteroides pyogenes JCM 6292, a genome-scale metabolic model of Bacteroides pyogenes JCM 6292, version 2.01: 10 reactions and 7 genes.

1. acyl-carrier protein synthase, EC 2.7.8.7
   apoprotein + CoA => acyl carrier protein + H+ + adenosine 3,5-bismonophosphate(4-)  (cytosol)

2. 3-methyl-2-oxobutanoate hydroxymethyltransferase, EC 2.1.2.11
   3-methyl-2-oxobutanoate + H2O + 5,10-Methylenetetrahydrofolate => 2-Dehydropantoate + 5,6,7,8-Tetrahydrofolate  (cytosol)
   Genes: JCM6292_RS09590

3. 2 dehydropantoate 2 reductase, EC 1.1.1.169
   2-Dehydropantoate + H+ + NADPH <=> NADP+ + (R)-Pantoate  (cytosol)
   Genes: JCM6292_RS05200

4. pantothenate synthase, EC 6.3.2.1
   beta-alanine + ATP + (R)-Pantoate => AMP + H+ + (R)-Pantothenate + Diphosphate  (cytosol)
   Genes: JCM6292_RS03400

5. Pantothenate Kinase, EC 2.7.1.33
   ATP + (R)-Pantothenate => D-4-Phosphopantothenate + ADP + H+  (cytosol)
   Genes: JCM6292_RS13100

6. Phosphopantothenate-Cysteine Ligase, EC 6.3.2.-, 6.3.2.5
   D-4-Phosphopantothenate + ATP + L-cysteine => N-((R)-4-Phosphopantothenoyl)-L-cysteine + AMP + H+ + Diphosphate  (cytosol)
   Genes: JCM6292_RS11030

7. Phosphopantothenoylcysteine Decarboxylase, EC 4.1.1.36
   N-((R)-4-Phosphopantothenoyl)-L-cysteine + H+ => CO2 + Pantetheine 4-phosphate  (cytosol)
   Genes: JCM6292_RS11030 and JCM6292_RS11030

8. Phosphopantetheine Adenylyltransferase (Ec 2.7.7.3)
   ATP + H+ + Pantetheine 4-phosphate => Dephospho-CoA + Diphosphate  (cytosol)
   Genes: JCM6292_RS10470

9. Dephospho Coenzyme A Kinase, EC 2.7.1.24
   ATP + Dephospho-CoA => ADP + CoA + H+  (cytosol)
   Genes: JCM6292_RS13815

10. (R)-4-Phosphopantothenate:L-Cysteine Ligase Ec:6.3.2.5
   D-4-Phosphopantothenate + CTP + L-cysteine => N-((R)-4-Phosphopantothenoyl)-L-cysteine + CMP + H+ + Diphosphate  (cytosol)
   Genes: JCM6292_RS11030

Subsystem: CoA synthesis